Pathway: Bacterial chemotaxis - Listeria monocytogenes J0161
KEGG pathway lmj02030
Organism: Listeria monocytogenes J0161 (Prokaryotes > Bacteria > Bacilli > Listeria)
The steps and any description are KEGG's general ones. This genome's genes are matched to them by orthology.
Class: Cellular Processes > Cell motility

Interactions and regulation (reference wiring, genes placed by orthology)
  Key: -> activation, -| inhibition, => induced expression, =| repressed expression, --- binding, -+- dissociation, ..> indirect effect, -/- lost interaction, ... state change.
  LMOG_02048 [cheA] -> LMOG_02049 [cheY]; LMOG_02051 [cheV] (phosphorylation)
  LMOG_02049 [cheY] ..> the complex of LMOG_02040 [fliN]/LMOG_02042 [fliN]/LMOG_02047 [fliN] + LMOG_02041 [fliM] + LMOG_02025 [fliG]
  the complex of LMOG_02040 [fliN]/LMOG_02042 [fliN]/LMOG_02047 [fliN] + LMOG_02041 [fliM] + LMOG_02025 [fliG] ..> the complex of LMOG_02055 [motA] + LMOG_02054 [motB]
  LMOG_02058 [cheR] -> LMOG_02016 [mcp] (methylation, inhibition)
  LMOG_02016 [mcp] -> LMOG_02048 [cheA]
  LMOG_02040 [fliN]/LMOG_02042 [fliN]/LMOG_02047 [fliN] -| LMOG_02049 [cheY] (dephosphorylation)

Genes
  LMOG_02016: methyl-accepting chemotaxis protein [K03406]
  LMOG_02048: chemotaxis protein CheA [K03407; EC 2.7.13.3]
  LMOG_02049: chemotaxis regulator [K03413]
  LMOG_02051: chemotaxis protein CheV [K03415]
  LMOG_02058: methyl transferase [K00575; EC 2.1.1.80]
  LMOG_02025: flagellar motor switch protein G [K02410]
  LMOG_02041: flagellar motor switch protein FliM [K02416]
  LMOG_02040: flagellar motor switch protein FliN [K02417]
  LMOG_02042: flagellar motor switch protein [K02417]
  LMOG_02047: flagellar motor switch protein [K02417]
  LMOG_02055: flagellar motor rotation protein MotA [K02556]
  LMOG_02054: chemotaxis protein MotB [K02557]
